Nucleotide sugar metabolism in Streptococcus mitis SK564
Subsystem of AGORA2 Streptococcus mitis SK564, a genome-scale metabolic model of Streptococcus mitis SK564, version 2.01. It holds 4 reactions and 8 genes.

1. CDP-3,6-dideoxy-D-glucose 2-epimerase
   CDP-3,6-dideoxy-D-glucose <-> CDP-3,6-dideoxy-D-mannose  (cytosol)
   Genes: SMSK564_RS11610 or WP_025170935.1

2. Glucose-1-Phosphate Thymidylyltransferase, EC 2.7.7.24
   dTTP + D-Glucose 1-phosphate + proton -> dTDP-glucose(2-) + Diphosphate  (cytosol)
   Genes: WP_000676134.1 or SMSK564_RS11620

3. DTDPglucose 4, 6-Dehydratase, EC 4.2.1.46
   dTDP-glucose(2-) -> dTDP-4-dehydro-6-deoxy-alpha-D-glucose(2-) + Water  (cytosol)
   Genes: SMSK564_RS11630 or WP_000141490.1

4. ATP:D-ribose-5-phosphate 1-phosphotransferase
   ATP + alpha-D-Ribose 5-phosphate <-> ADP + proton + D-Ribose 1,5-bisphosphate  (cytosol)
   Genes: SMSK564_RS06540 or WP_000068138.1

Genes: SMSK564_RS11610, WP_025170935.1, WP_000676134.1, SMSK564_RS11620, SMSK564_RS06540, WP_000068138.1, SMSK564_RS11630, WP_000141490.1